Butanoate metabolism in Streptococcus pneumoniae GA17719
Subsystem of AGORA2 Streptococcus pneumoniae GA17719, a genome-scale metabolic model of Streptococcus pneumoniae GA17719, version 2.01. It holds 4 reactions and 6 genes.

reaction | equation | compartment | EC | gene rule | PMID
ACLDC: acetolactate decarboxylase | (S)-2-Acetolactate + proton -> (R)-Acetoin + Carbon dioxide | cytosol | 4.1.1.5 | CN85_RS11515 | -
ACTNDH: acetoin dehydrogenase complex | (R)-Acetoin + Coenzyme A + Nicotinamide adenine dinucleotide <-> Acetaldehyde + Acetyl-CoA + proton + Nicotinamide adenine dinucleotide - reduced | cytosol | 2.3.1.190 | CN85_RS10675 and CN85_RS10690 and CN85_RS10680 and CN85_RS10685 | -
BTDD_RR: R R butanediol dehydrogenase | R R 2 3 Butanediol + Nicotinamide adenine dinucleotide <-> (R)-Acetoin + proton + Nicotinamide adenine dinucleotide - reduced | cytosol | 1.1.1.4 | CN85_RS09605 | -
SBTDOX: (S,S)-Butane-2,3-diol:NAD+ oxidoreductase | (S,S)-2,3-Butanediol + Nicotinamide adenine dinucleotide <-> (S)-Acetoin + proton + Nicotinamide adenine dinucleotide - reduced | cytosol | 1.1.1.76 | CN85_RS09605 | -

Genes: CN85_RS11515, CN85_RS10675, CN85_RS10690, CN85_RS10680, CN85_RS10685, CN85_RS09605